46228.9 (emmamglass/ProbioticsAndWomensHealth): Phenylalanine, tyrosine and tryptophan biosynthesis
Organism: [Ruminococcus] lactaris
19 reactions and 25 genes.
The model file names no subsystems; reactions are grouped by the subsystem or pathway that their identifiers have in BiGG, VMH, KEGG or MetaCyc, so a group may be only a fragment of its pathway.
The model names genes by KEGG entries, such as rto:RTO_26110. These are probably homologs, not this organism's own genes.

- Phosphoenolpyruvate + D-Erythrose4-phosphate + H2O -> DAHP + Phosphate in the cytosol. Dahpsyn-Rxn.N (EC 2.5.1.54, 4.1.2.15), encoded by rto:RTO_26110 or rto:RTO_27430.
- DAHP -> Phosphate + 5-Dehydroquinate in the cytosol. 3-Dehydroquinate-Synthase-Rxn.D (EC 4.2.3.4), encoded by rto:RTO_26100.
- 5-Dehydroquinate <-> 3-Dehydroshikimate + H2O in the cytosol. 3-DEHYDROQUINATE-DEHYDRATASE-RXN (EC 4.2.1.10), encoded by rto:RTO_15120.
- NADP + Shikimate <-> NADPH + H+ + 3-Dehydroshikimate in the cytosol. Shikimate 5-Dehydrogenase (EC 1.1.1.25, 1.1.1.282), encoded by ptp:RCA23_c30470 or ere:EUBREC_2843 or csr:Cspa_c53050.
- Shikimate + ATP <-> 3-phosphoshikimate + ADP + H+ in the cytosol. ATP:shikimate 3-phosphotransferase (EC 2.7.1.71), encoded by csci:HDCHBGLK_03549 or rto:RTO_30280.
- Phosphoenolpyruvate + 3-phosphoshikimate -> 5-O--1-Carboxyvinyl-3-phosphoshikimate + Phosphate in the cytosol. 3-Phosphoshikimate 1-Carboxyvinyltransferase (EC 2.5.1.19), encoded by rto:RTO_04720.
- 5-O--1-Carboxyvinyl-3-phosphoshikimate -> Chorismate + Phosphate in the cytosol. Chorismate Synthase (EC 4.2.3.5), encoded by rto:RTO_20010.
- L-Glutamine + Chorismate -> Anthranilate + Pyruvate + L-Glutamate + H+ in the cytosol. ANS (EC 4.1.3.27), encoded by rto:RTO_07760 or rto:RTO_07750.
- Anthranilate + PRPP -> N-5-phosphoribosyl-anthranilate + PPi + H+ in the cytosol. ANPRT (EC 2.4.2.18), encoded by rto:RTO_07740 or daa:AKL17_1428.
- N-5-phosphoribosyl-anthranilate <-> 1-(2-carboxyphenylamino)-1-deoxyribulose 5-phosphate in the cytosol. Pra Isomerase (EC 5.3.1.24), encoded by blab:EYS05_02150.
- 1-(2-carboxyphenylamino)-1-deoxyribulose 5-phosphate + H+ -> H2O + CO2 + Indoleglycerol phosphate in the cytosol. 1-(2-Carboxyphenylamino)-1-deoxy-D-ribulose-5-phosphate (EC 4.1.1.48), encoded by rto:RTO_07730.
- Indoleglycerol phosphate <-> Glyceraldehyde3-phosphate + indol in the cytosol. (1S,2R)-1-C-(Indol-3-Yl)Glycerol 3-Phosphate D-Glyceraldehyde-3-Phosphate-Lyase (EC 4.1.2.8, 4.2.1.20), encoded by rto:RTO_07710 or rto:RTO_07700.
- L-Serine + indol -> L-Tryptophan + H2O in the cytosol. L-Serine hydro-lyase (adding indoleglycerol-phosphate) (EC 4.2.1.122, 4.2.1.20), encoded by rto:RTO_07710 or rto:RTO_07700.
- NH3 + Chorismate -> H2O + Pyruvate + H+ + Anthranilate in the cytosol. Chorismate Pyruvate-Lyase (Amino-Accepting; Anthranilate-Forming) (EC 4.1.3.27), encoded by rto:RTO_07760 or rto:RTO_07750.
- Chorismate -> Prephenate in the cytosol. Chorismate Mutase (EC 5.4.99.5), encoded by jar:G7057_06415 or rto:RTO_27470.
- NAD + Prephenate -> NADH + CO2 + p-hydroxyphenylpyruvate in the cytosol. Prephenate Dehydrogenase (EC 1.3.1.12), encoded by rto:RTO_04730.
- H+ + Prephenate -> H2O + CO2 + Phenylpyruvate in the cytosol. Prephenate Dehydratase (EC 4.2.1.51, 4.2.1.91), encoded by bop:AXW83_19590 or rto:RTO_27470 or pru:PRU_0284.
- Oxaloacetate + Pretyrosine <-> L-Aspartate + Prephenate in the cytosol. L-arogenate:2-oxoglutarate aminotransferase (EC 2.6.1.57, 2.6.1.78), encoded by mdv:C5Q96_00430.
- Pretyrosine + H+ -> H2O + CO2 + L-Phenylalanine in the cytosol. L-Arogenate hydro-lyase (decarboxylating) (EC 4.2.1.51, 4.2.1.91), encoded by bop:AXW83_19590 or rto:RTO_27470 or pru:PRU_0284.